EMBL GEMs Lactonifactor longoviformis DSM 17459: Fatty acid activation
Organism: Lactonifactor longoviformis DSM 17459
3 reactions and 2 genes.
The model file names no subsystems; reactions are grouped by the subsystem or pathway that their identifiers have in BiGG, VMH, KEGG or MetaCyc, so a group may be only a fragment of its pathway.

1. Fatty acid  CoA ligase  hexadecanoate, EC 6.2.1.3
   ATP + Coenzyme A + Hexadecanoate (n-C16:0) -> AMP + Palmitoyl-CoA (n-C16:0CoA) + Diphosphate  (cytosol)
   Genes: WP_072850100.1 or WP_072852312.1

2. Fatty acid  CoA ligase  hexadecenoate
   ATP + Coenzyme A + Hexadecenoate (n-C16:1) -> AMP + Hexadecenoyl-CoA (n-C16:1CoA) + Diphosphate  (cytosol)
   Genes: WP_072850100.1

3. Fatty acid  CoA ligase  octadecenoate
   ATP + Coenzyme A + Octadecenoate (n-C18:1) -> AMP + Octadecenoyl-CoA (n-C18:1CoA) + Diphosphate  (cytosol)
   Genes: WP_072850100.1

Genes: WP_072850100.1, WP_072852312.1